One subsystem of AGORA2 Escherichia coli KTE138, a genome-scale metabolic model of Escherichia coli KTE138, version 2.01: 17 reactions and 19 genes.

reaction | equation | compartment | EC | gene rule | PMID
ATP:2-deoxy-5-hydroxymethylcytidine-5-diphosphate phosphotransferase | 2-Deoxy-5-hydroxymethylcytidine-5-diphosphate + ATP <=> 2-Deoxy-5-hydroxymethylcytidine-5-triphosphate + ADP | cytosol | - | WP_000963837.1 | -
ATP:5-hydroxymethyldeoxycytidylate phosphotransferase | 2-Deoxy-5-hydroxymethylcytidine-5-diphosphate + ADP <=> 2-Deoxy-5-hydroxymethylcytidine 5-phosphate + ATP | cytosol | - | WP_001676359.1 | -
Cytosine Deaminase | cytosine + Water + proton => Ammonium + uracil | cytosol | 3.5.4.1 | WP_001299008.1 or WK1_RS20130 | -
Pyrimidine-Nucleoside Phosphorylase (Uracil) | hydrogenphosphate + Uridine <=> alpha-D-Ribose 1-phosphate + uracil | cytosol | 2.4.2.2, 2.4.2.3 | WK1_RS02725 or WP_000045180.1 | -
dCTP aminohydrolase (dUMP-forming) | dCTP + 2 Water => dUMP + Ammonium + Diphosphate | cytosol | - | WK1_RS11055 or WP_000553555.1 | -
5-Nucleotidase (dUMP) | dUMP + Water => Deoxyuridine + hydrogenphosphate | cytosol | 3.1.3.5, 3.1.3.89 | WK1_RS19450 or WK1_RS08275 | -
Dihydropyrimidinase (5, 6-Dihydrouracil) | 5,6-dihydrouracil + Water => N-carbamoyl-beta-alaninate + proton | cytosol | 3.5.2.2 | WK1_RS01160 | -
Dihydropyrimidinase (Dihydrothymine) | 5,6-dihydrothymine + Water => 3-Ureidoisobutyrate + proton | cytosol | 3.5.2.2 | WK1_RS01160 | -
DUTP Diphosphatase | dUTP + Water => dUMP + proton + Diphosphate | cytosol | 3.6.1.-, 3.6.1.23, 3.6.1.9 | (WP_000976070.1 or WK1_RS03670) or (WK1_RS06540 or WP_001305111.1 or WP_000892317.1) | -
5-Methylcytosine aminohydrolase | 5-Methylcytosine + Water + proton => Ammonium + Thymine | cytosol | 3.5.4.1 | WP_001299008.1 or WK1_RS20130 | -
Thymidine Phosphorylase | hydrogenphosphate + Thymidine <=> 2-Deoxy-D-ribose 1-phosphate + Thymine | cytosol | 2.4.2.2, 2.4.2.4 | WK1_RS00175 or WP_000477811.1 | -
5-Nucleotidase (UMP) | Water + UMP => hydrogenphosphate + Uridine | cytosol | 3.1.3.5 | WK1_RS19450 | -
5-Nucleotidase (dCMP) | dCMP + Water => Deoxycytidine + hydrogenphosphate | cytosol | 3.1.3.5, 3.1.3.89 | WK1_RS19450 | -
Deoxycytidine Deaminase | Deoxycytidine + Water + proton => Deoxyuridine + Ammonium | cytosol | 3.5.4.5 | (WP_000553555.1 or WK1_RS11055) or WK1_RS19215 | -
5-Nucleotidase (CMP) | CMP + Water => Cytidine + hydrogenphosphate | cytosol | 3.1.3.5, 3.1.3.91 | WK1_RS19450 | -
Cytidine Deaminase | Cytidine + Water + proton => Ammonium + Uridine | cytosol | 3.5.4.5 | (WK1_RS11055 or WP_000553555.1) or WK1_RS19215 | -
5-Nucleotidase (dTMP) | dTMP + Water => hydrogenphosphate + Thymidine | cytosol | 3.1.3.35, 3.1.3.5, 3.1.3.89 | WK1_RS19450 | -

Genes: WP_000963837.1, WP_001676359.1, WP_001299008.1, WK1_RS20130, WK1_RS11055, WP_000553555.1, WK1_RS19215, WK1_RS01160, WP_000976070.1, WK1_RS03670, WK1_RS06540, WP_001305111.1, WP_000892317.1, WK1_RS19450, WK1_RS08275, WK1_RS02725, WP_000045180.1, WK1_RS00175, WP_000477811.1

Subsystem: Pyrimidine catabolism